pyruvate fermentation to ethanol III in an organism or community that the file does not name
Subsystem of L_lactis_NZ9000 (DriesClose/Validation-PaRMMoSaHN), a genome-scale metabolic model of an organism or community that the file does not name. It holds 20 reactions and 7 genes.

reaction | equation | compartment | EC | gene rule | PMID
rxn00543_c0: Ethanol:NAD+ oxidoreductase | NAD + Ethanol ⇌ H+ + NADH + Acetaldehyde | cytosol | 1.1.1.1 | KDHFCO_04990 or KDHFCO_12640 | -
rxn00171_c0: acetaldehyde:NAD+ oxidoreductase (CoA-acetylating) | NAD + CoA + Acetaldehyde ⇌ H+ + NADH + Acetyl-CoA | cytosol | 1.2.1.10 | KDHFCO_12640 | -
rxn05938_c0: pyruvate ferredoxin oxidoreductase | H+ + CO2 + Acetyl-CoA + 2 Reducedferredoxin ⇌ Pyruvate + CoA + 2 Oxidizedferredoxin | cytosol | 1.2.7.1 | - | -
rxn00763_c0: Glycerol:NAD+ oxidoreductase | NAD + Glycerol ⇌ H+ + NADH + D-Glyceraldehyde | cytosol | 1.1.1.1 | KDHFCO_01455 or KDHFCO_01865 or KDHFCO_04990 or KDHFCO_06540 or KDHFCO_10675 or KDHFCO_12640 | -
rxn00869_c0: butanal:NAD+ oxidoreductase (CoA-acylating) | NAD + CoA + Butanal ⇌ H+ + NADH + Butyryl-CoA | cytosol | 1.2.1.10 | KDHFCO_12640 | -
rxn01530_c0: Retinol:NAD+ oxidoreductase | NAD + Retinol ⇌ H+ + NADH + Retinal | cytosol | 1.1.1.1 | KDHFCO_00495 or KDHFCO_04990 or KDHFCO_12640 | -
rxn01710_c0: Propane-1,3-diol:NAD+ 1-oxidoreductase | H+ + NADH + Propanal ⇌ NAD + Optal | cytosol | 1.1.1.1 | KDHFCO_04990 or KDHFCO_12640 | -
rxn01902_c0: Phenylethylalcohol:NAD+ oxidoreductase | NAD + 2-phenylethanol ⇌ H+ + NADH + alpha-Tolualdehyde | cytosol | 1.1.1.1 | KDHFCO_04990 or KDHFCO_12640 | -
rxn02996_c0: 4-Hydroxyphenylethanol:NAD+ oxidoreductase | NAD + Tyrosol ⇌ H+ + NADH + 4-Hydroxyphenylacetaldehyde | cytosol | 1.1.1.1 | KDHFCO_04990 or KDHFCO_12640 | -
rxn03282_c0: rxn03282 | NAD + 5beta-Cholestane-3alpha,7alpha,26-triol ⇌ H+ + NADH + 3alpha,7alpha-Dihydroxy-5beta-cholestan-26-al | cytosol | 1.1.1.1 | KDHFCO_04990 or KDHFCO_12640 | -
rxn03333_c0: 3,4-Dihydroxyphenylethyleneglycol:NAD+ oxidoreductase | NAD + 3,4-Dihydroxyphenylethyleneglycol ⇌ H+ + NADH + 3,4-Dihydroxymandelaldehyde | cytosol | 1.1.1.1 | KDHFCO_04990 or KDHFCO_12640 | -
rxn03955_c0: 3-Methylbutanol:NAD(P) oxidoreductase | NAD + Isoamyl alcohol ⇌ H+ + NADH + 3-Methylbutanal | cytosol | 1.1.1.1 | KDHFCO_04990 or KDHFCO_12640 | -
rxn04726_c0: 1-hydroxymethylnaphthalene:NAD+ oxidoreductase | NAD + 1-Naphthalenemethanol ⇌ H+ + NADH + 1-Naphthaldehyde | cytosol | 1.1.1.1 | KDHFCO_04990 or KDHFCO_12640 | -
rxn04736_c0: (2-naphthyl)methanol:NAD+ oxidoreductase | NAD + (2-Naphthyl)methanol ⇌ H+ + NADH + 2-Naphthaldehyde | cytosol | 1.1.1.1 | KDHFCO_04990 or KDHFCO_12640 | -
rxn04908_c0: Trichloroethanol:NAD+ oxidoreductase | H+ + NADH + Chloral hydrate → H2O + NAD + Trichloroethanol | cytosol | 1.1.1.1 | KDHFCO_04990 or KDHFCO_12640 | -
rxn11809_c0: alcophosphamide:NAD+ oxidoreductase | H+ + NADH + Aldophosphamide ⇌ NAD + Alcophosphamide | cytosol | 1.1.1.1 | KDHFCO_04990 or KDHFCO_12640 | -
rxn11834_c0: 2-phenyl-1,3-propanediol monocarbamate:NAD+ oxidoreductase | NAD + 2-Phenyl-1,3-propanediol monocarbamate ⇌ H+ + NADH + 3-Carbamoyl-2-phenylpropionaldehyde | cytosol | 1.1.1.1 | KDHFCO_04990 or KDHFCO_12640 | -
rxn11838_c0: 4-hydroxy-5-phenyltetrahydro-1,3-oxazin-2-one:NAD+ oxidoreductase | NAD + 4-Hydroxy-5-phenyltetrahydro-1,3-oxazin-2-one ⇌ H+ + NADH + 5-Phenyl-1,3-oxazinane-2,4-dione | cytosol | 1.1.1.1 | KDHFCO_04990 or KDHFCO_12640 | -
rxn14054_c0: trans-3-Chloro-2-propene-1-ol:NAD+ oxidoreductase | NAD + trans-3-Chloro-2-propene-1-ol ⇌ H+ + NADH + 3-Chloroallyl aldehyde | cytosol | 1.1.1.1 | KDHFCO_04990 or KDHFCO_12640 | -
rxn14089_c0: cis-3-Chloro-2-propene-1-ol:NAD+ oxidoreductase | NAD + cis-3-Chloro-2-propene-1-ol ⇌ H+ + NADH + cis-3-Chloroallyl aldehyde | cytosol | 1.1.1.1 | KDHFCO_04990 or KDHFCO_12640 | -